A KEGG organism pathway
Organism: Helicobacter pylori Shi470 (Prokaryotes > Bacteria > Campylobacterota > Helicobacter)
Projected from a reference pathway through KEGG orthologs, so not all of it need apply to this organism.

Reaction sequence 1
Step 1: Acetyl-CoA <=> Acetyl phosphate. Acetyl-CoA + Orthophosphate <=> CoA + Acetyl phosphate (R00230, EC 2.3.1.8). Catalysed by phosphate acetyltransferase: HPSH_04765.
Step 2: Acetyl phosphate <=> Acetate. ATP + Acetate <=> ADP + Acetyl phosphate (R00315, EC 2.7.2.1). Catalysed by acetate kinase: HPSH_04760.

Further reactions
  Pyruvate <=> Acetyl-CoA. 2 Reduced ferredoxin + Acetyl-CoA + CO2 + 2 H+ <=> 2 Oxidized ferredoxin + Pyruvate + CoA (R01196, EC 1.2.7.1, 1.2.7.11). Catalysed by pyruvate ferredoxin oxidoreductase alpha subunit: porA (HPSH_05705); pyruvate ferredoxin oxidoreductase beta subunit: HPSH_05710; pyruvate ferredoxin oxidoreductase delta subunit: porD (HPSH_05700); pyruvate ferredoxin oxidoreductase gamma subunit: HPSH_05695; 2-oxoglutarate/2-oxoacid ferredoxin oxidoreductase subunit alpha: oorA (HPSH_03920); 2-oxoglutarate/2-oxoacid ferredoxin oxidoreductase subunit beta: oorB (HPSH_03915).
  Pyruvate <=> Acetyl-CoA. Pyruvate + CoA + Oxidized flavodoxin <=> Acetyl-CoA + CO2 + Reduced flavodoxin (R10866, EC 1.2.8.1). Catalysed by pyruvate synthase (flavodoxin) subunit B: HPSH_05710; pyruvate synthase (flavodoxin) subunit C: HPSH_05695; pyruvate synthase (flavodoxin) subunit D: porD.
  Pyruvate <=> Phosphoenolpyruvate. ATP + Pyruvate + H2O <=> AMP + Phosphoenolpyruvate + Orthophosphate (R00199, EC 2.7.9.2). Catalysed by pyruvate, water dikinase: HPSH_00605.
  Acetyl-CoA => Acetoacetyl-CoA. 2 Acetyl-CoA <=> CoA + Acetoacetyl-CoA (R00238, EC 2.3.1.9). Catalysed by acetyl-CoA C-acetyltransferase: HPSH_03405.
  Acetyl-CoA => Malonyl-CoA. ATP + Acetyl-CoA + HCO3- <=> ADP + Orthophosphate + Malonyl-CoA (R00742, EC 6.4.1.2). Catalysed by acetyl-CoA carboxylase, biotin carboxylase subunit: HPSH_05565; acetyl-CoA carboxylase carboxyl transferase subunit alpha: HPSH_04090; acetyl-CoA carboxylase carboxyl transferase subunit beta: HPSH_05005; acetyl-CoA carboxylase biotin carboxyl carrier protein: HPSH_05560.
  (R)-Lactate => Pyruvate. (R)-Lactate + Acceptor <=> Pyruvate + Reduced acceptor (R00297, EC 1.1.99.6). Catalysed by D-lactate dehydrogenase: HPSH_06320.
  (S)-Malate <=> Fumarate. (S)-Malate <=> Fumarate + H2O (R01082, EC 4.2.1.2). Catalysed by fumarate hydratase, class II: fumC (HPSH_06850).
  Fumarate => Succinate. Quinone + Succinate <=> Hydroquinone + Fumarate (R02164, EC 1.3.5.1). Catalysed by succinate dehydrogenase flavoprotein subunit: HPSH_00985; succinate dehydrogenase iron-sulfur subunit: frdB (HPSH_00980); succinate dehydrogenase subunit C: HPSH_00990.
  (S)-Malate <=> Oxaloacetate. (S)-Malate + FAD <=> Oxaloacetate + FADH2 (R01257, EC 1.1.5.4). Catalysed by malate dehydrogenase (quinone): HPSH_00425.
  Ethanol <=> Acetaldehyde. Ethanol + NADP+ <=> Acetaldehyde + NADPH + H+ (R00746, EC 1.1.1.2). Catalysed by alcohol dehydrogenase (NADP+): HPSH_05670.
  (R)-S-Lactoylglutathione => (R)-Lactate. (R)-S-Lactoylglutathione + H2O <=> Glutathione + (R)-Lactate (R01736, EC 3.1.2.6). Catalysed by hydroxyacylglutathione hydrolase: HPSH_02745.

The pathway described above: Pyruvate metabolism - Helicobacter pylori Shi470
KEGG pathway hps00620
Class: Metabolism > Carbohydrate metabolism

Modules complete in this genome
  Phosphate acetyltransferase-acetate kinase pathway, acetyl-CoA => acetate (M00579)
  Pyruvate oxidation, pyruvate => acetyl-CoA (M00307)
